2702.423 (emmamglass/bacterialvaginosis_interactions): Starch and sucrose metabolism
Organism: Gardnerella vaginalis
13 reactions and 18 genes.
The model file names no subsystems; reactions are grouped by the subsystem or pathway that their identifiers have in BiGG, VMH, KEGG or MetaCyc, so a group may be only a fragment of its pathway.
The model names genes by KEGG entries, such as gvg:HMPREF0421_21248. These are probably homologs, not this organism's own genes.

reaction | equation | compartment | EC | gene rule | PMID
beta-D-Glucose 1-phosphate 1,6-phosphomutase | beta-D-Glucose 1-phosphate ⇌ beta-D-Glucose 6-phosphate | cytosol | 5.4.2.6 | gvg:HMPREF0421_21248 or aarg:Aargi30884_05980 or mbu:Mbur_1556 | -
R06088 | H2O + Sucrose ⇌ FRUCTOSE + ALPHA-D-GLUCOSE | cytosol | 3.2.1.20, 3.2.1.26, 3.2.1.48 | bfr:BF1397 or ane:AN27039_2097 or aft:BBF96_01660 | -
Maltose:phosphate 1-beta-D-glucosyltransferase | beta-D-Glucose 1-phosphate + ALPHA-D-GLUCOSE → Maltose + Phosphate | cytosol | 2.4.1.8 | cale:FDN13_04460 | -
maltose glucohydrolase | H2O + Maltose ⇌ 2 ALPHA-D-GLUCOSE | cytosol | 3.2.1.20 | bfr:BF1397 or ane:AN27039_2097 or aft:BBF96_01660 | -
Isomaltose 6-alpha-D-glucanohydrolase | Brachiose + H2O ⇌ beta-D-Glucose + ALPHA-D-GLUCOSE | cytosol | 3.2.1.10 | gvg:HMPREF0421_20204 | -
Cellobiose Glucohydrolase | CELB + H2O ⇌ 2 beta-D-Glucose | cytosol | 3.2.1.21 | now:GBF35_11770 or noa:BKM31_32915 | -
1,4-beta-D-Glucan glucohydrolase | H2O + Celloheptaose ⇌ Cellohexaose + beta-D-Glucose | cytosol | 3.2.1.74 | - | -
1,4-beta-D-Glucan glucohydrolase | H2O + Cellohexaose ⇌ D-Glucose + Cellopentaose | cytosol | 3.2.1.74 | - | -
D-Glucoside glucohydrolase | D-Glucoside + H2O ⇌ ROH + D-Glucose | cytosol | 3.2.1.21 | now:GBF35_11770 or noa:BKM31_32915 | -
1,4-beta-D-Glucan glucohydrolase | Cellopentaose + H2O ⇌ Cellotetraose + ALPHA-D-GLUCOSE | cytosol | 3.2.1.74 | - | -
Maltose alpha-D-glucosylmutase | Maltose ⇌ TRHL | cytosol | 5.4.99.16 | gvg:HMPREF0421_20243 | -
Hexokinase | ATP + FRUCTOSE ⇌ ADP + H+ + 6-O-phosphonato-beta-D-fructofuranose | cytosol | 2.7.1.1, 2.7.1.4 | gvh:HMPREF9231_0350 | -
1,4-alpha-D-Glucan:orthophosphate alpha-D-glucosyltransferase | Amylose + Glucose-1-phosphate ⇌ Phosphate + Starch | cytosol | 2.4.1.1 | gvg:HMPREF0421_20239 or gvg:HMPREF0421_21288 or gvg:HMPREF0421_20237 or gvg:HMPREF0421_20150 or thf:MA03_05655 or gvg:HMPREF0421_21227 | -